Phosphatidylcholine Biosynthesis PC(20:3(8Z,11Z,14Z)/22:6(4Z,7Z,10Z,13Z,16Z,19Z)) (SMP0070336, PW071352)

Organism: Mus musculus
Category: Metabolite Pathway / Metabolic
Propagated by homology from PW015576

Summary
Phosphatidylcholines (PC) are a class of phospholipids that incorporate a phosphocholine headgroup into a diacylglycerol backbone. They are the most abundant phospholipid in eukaryotic cell membranes and has both structural and signalling roles. In eukaryotes, there exist two phosphatidylcholine biosynthesis pathways: the Kennedy pathway and the methylation pathway. The Kennedy pathway begins with the direct phosphorylation of free choline into phosphocholine followed by conversion into CDP-choline and subsequently phosphatidylcholine. It is the major synthesis route in animals. The methylation pathway involves the 3 successive methylations of phosphatidylethanolamine to form phosphatidylcholine. The first reaction of the Kennedy pathway involves the cytosol-localized enzyme choline/ethanolamine kinase catalyzing the conversion of choline into phosphocholine. Second, choline-phosphate cytidylyltransferase, localized to the endoplasmic reticulum membrane, catalyzes the conversion of phosphocholine to CDP-choline. Last, choline/ethanolaminephosphotransferase catalyzes phosphatidylcholine biosynthesis from CDP-choline. It requires either magnesium or manganese ions as cofactors. A parallel Kennedy pathway forms phosphatidylethanolamine from ethanolamine - the only difference being a different enzyme, ethanolamine-phosphate cytidylyltransferase, catalyzing the second step. Phosphatidylethanolamine is also synthesized from phosphatidylserine in the mitochondrial membrane by phosphatidylserine decarboxylase. Phosphatidylethanolamine funnels into the methylation pathway in which phosphatidylethanolamine N-methyltransferase (PEMT) then catalyzes three sequential N-methylation steps to convert phosphatidylethanolamine to phosphatidylcholine. PEMT uses S-adenosyl-L-methionine as a methyl donor.

Proteins
Choline-phosphate cytidylyltransferase A (Pcyt1a, P49586); Ethanolamine-phosphate cytidylyltransferase (Pcyt2, Q922E4); Choline kinase alpha (Chka, O54804); Choline/ethanolaminephosphotransferase 1 (Cept1, Q8BGS7); Phosphatidylethanolamine N-methyltransferase (Pemt, Q61907); Phosphatidylserine decarboxylase proenzyme, mitochondrial (Pisd, Q8BSF4)

Metabolites
Adenosine diphosphate; Adenosine triphosphate; CDP-Choline; CDP-Ethanolamine; Carbon dioxide; Choline; Cytidine monophosphate; Cytidine triphosphate; DG(20:3(8Z,11Z,14Z)/22:6(4Z,7Z,10Z,13Z,16Z,19Z)/0:0); Ethanolamine; Hydrogen Ion; O-Phosphoethanolamine; PC(20:3(8Z,11Z,14Z)/22:6(4Z,7Z,10Z,13Z,16Z,19Z)); PE(20:3(8Z,11Z,14Z)/22:6(4Z,7Z,10Z,13Z,16Z,19Z)); PE-NMe(20:3(8Z,11Z,14Z)/22:6(4Z,7Z,10Z,13Z,16Z,19Z)); PE-NMe2(20:3(8Z,11Z,14Z)/22:6(4Z,7Z,10Z,13Z,16Z,19Z)); PS(20:3(8Z,11Z,14Z)/22:6(4Z,7Z,10Z,13Z,16Z,19Z)); Phosphorylcholine; Pyrophosphate; S-Adenosylhomocysteine; S-Adenosylmethionine

Reactions
1. PS(20:3(8Z,11Z,14Z)/22:6(4Z,7Z,10Z,13Z,16Z,19Z)) => PE(20:3(8Z,11Z,14Z)/22:6(4Z,7Z,10Z,13Z,16Z,19Z)) + Carbon dioxide; enzyme: Phosphatidylserine decarboxylase proenzyme, mitochondrial (Pisd)
2. Transport: PE(20:3(8Z,11Z,14Z)/22:6(4Z,7Z,10Z,13Z,16Z,19Z)) [Mitochondrial Inner Membrane] => PE(20:3(8Z,11Z,14Z)/22:6(4Z,7Z,10Z,13Z,16Z,19Z)) [Mitochondrial membrane]
3. Transport: PE(20:3(8Z,11Z,14Z)/22:6(4Z,7Z,10Z,13Z,16Z,19Z)) [Endoplasmic Reticulum Membrane] => PE(20:3(8Z,11Z,14Z)/22:6(4Z,7Z,10Z,13Z,16Z,19Z)) [Mitochondrial membrane]
4. PE(20:3(8Z,11Z,14Z)/22:6(4Z,7Z,10Z,13Z,16Z,19Z)) + S-Adenosylmethionine => S-Adenosylhomocysteine + PE-NMe(20:3(8Z,11Z,14Z)/22:6(4Z,7Z,10Z,13Z,16Z,19Z)); enzyme: Phosphatidylethanolamine N-methyltransferase (Pemt)
5. PE-NMe(20:3(8Z,11Z,14Z)/22:6(4Z,7Z,10Z,13Z,16Z,19Z)) + S-Adenosylmethionine => PE-NMe2(20:3(8Z,11Z,14Z)/22:6(4Z,7Z,10Z,13Z,16Z,19Z)) + S-Adenosylhomocysteine; enzyme: Phosphatidylethanolamine N-methyltransferase (Pemt); EC 2.1.1.71
6. PE-NMe2(20:3(8Z,11Z,14Z)/22:6(4Z,7Z,10Z,13Z,16Z,19Z)) + S-Adenosylmethionine => S-Adenosylhomocysteine + PC(20:3(8Z,11Z,14Z)/22:6(4Z,7Z,10Z,13Z,16Z,19Z)); enzyme: Phosphatidylethanolamine N-methyltransferase (Pemt); EC 2.1.1.71
7. Transport: PC(20:3(8Z,11Z,14Z)/22:6(4Z,7Z,10Z,13Z,16Z,19Z)) [Endoplasmic Reticulum Membrane] => PC(20:3(8Z,11Z,14Z)/22:6(4Z,7Z,10Z,13Z,16Z,19Z)) [Mitochondrial membrane]
8. Ethanolamine + Adenosine triphosphate => Adenosine diphosphate + Hydrogen Ion + O-Phosphoethanolamine; enzyme: Choline kinase alpha (Chka); EC 2.7.1.82
9. Cytidine triphosphate + O-Phosphoethanolamine => CDP-Ethanolamine + Pyrophosphate; enzyme: Ethanolamine-phosphate cytidylyltransferase (Pcyt2); EC 2.7.7.14
10. CDP-Ethanolamine + DG(20:3(8Z,11Z,14Z)/22:6(4Z,7Z,10Z,13Z,16Z,19Z)/0:0) => Cytidine monophosphate + PE(20:3(8Z,11Z,14Z)/22:6(4Z,7Z,10Z,13Z,16Z,19Z)); enzyme: Choline/ethanolaminephosphotransferase 1 (Cept1)
11. Choline + Adenosine triphosphate => Adenosine diphosphate + Phosphorylcholine; enzyme: Choline kinase alpha (Chka)
12. Cytidine triphosphate + Phosphorylcholine => CDP-Choline + Pyrophosphate; enzyme: Choline-phosphate cytidylyltransferase A (Pcyt1a); EC 2.7.7.15
13. DG(20:3(8Z,11Z,14Z)/22:6(4Z,7Z,10Z,13Z,16Z,19Z)/0:0) + CDP-Choline => Cytidine monophosphate + PC(20:3(8Z,11Z,14Z)/22:6(4Z,7Z,10Z,13Z,16Z,19Z)) + Hydrogen Ion; enzyme: Choline/ethanolaminephosphotransferase 1 (Cept1)

References
PMID 15489334, PMID 21183079, PMID 19468303, PMID 15161093, PMID 12693553